One subsystem of AGORA2 Proteus mirabilis PR03, a genome-scale metabolic model of Proteus mirabilis PR03, version 2.01: 21 reactions and 25 genes.
Reactions are grouped by the subsystem they have in other AGORA2 strains.

- 2-oxoadipate(2-) + CoA + NAD+ → CO2 + glutaryl-CoA(5-) + NADH in the cytoplasm. 2-oxodipate:lipoamide 2-oxidoreductase(decarboxylating and acceptor-succinylating), encoded by WP_004246038.1.
- L-3-Aminobutyryl-CoA + H+ → crotonoyl-CoA(4-) + Ammonium in the cytoplasm. 3-aminobutyryl-CoA ammonia-lyase (EC 4.3.1.14), encoded by WP_004252512.1.
- N2-Acetyl-L-aminoadipyl-delta-phosphate + NADPH → N2-Acetyl-L-aminoadipate semialdehyde + NADP+ + phosphate in the cytoplasm. Lysine biosynthesis AAA pathway 2/AcetylCoA to Lysine, encoded by G420_RS0100810 or WP_004243737.1 or WP_004249769.1.
- 2-Oxoglutarate + N6-Acetyl-LL-2,6-diaminoheptanedioate ⇌ N Acetyl L 2 amino 6 oxopimelate + L-glutamate in the cytoplasm. Acetyl-L,L-diaminopimelate aminotransferase (EC 2.6.1.-), encoded by 1279010.3.262.peg.
- 2-Oxoglutarate + N-Succinyl-LL-2,6-diaminoheptanedioate ⇌ L-glutamate + N-Succinyl-2-L-amino-6-oxoheptanedioate in the cytoplasm. succinyldiaminopimelate transaminase (EC 2.6.1.17), encoded by 1279010.3.631_8.peg.
- H2O + Lysopine + NADP+ ⇌ H+ + L-lysine + NADPH + Pyruvate in the cytoplasm. N2-(D-1-carboxylethyl)-L-lysine:NADP+ oxidoreductase (L-lysine-forming), encoded by G420_RS0111395 or WP_004244827.1.
- L-lysine ⇌ (3S)-3,6-Diaminohexanoate in the cytoplasm. Lysine 2,3-aminomutase (EC 5.4.3.2), encoded by G420_RS0112265.
- H+ + L-lysine → 1,5-Diaminopentane + CO2 in the cytoplasm. lysine decarboxylase (EC 4.1.1.18), encoded by WP_004244147.1.
- L-lysine ⇌ D-lysine in the cytoplasm. Lysine racemase, encoded by G420_RS0117850 or G420_RS0112560.
- D-lysine ⇌ 2,5-Diaminohexanoate in the cytoplasm. D-2,6-Diaminohexanoic acid 5,6-aminomutase, encoded by WP_012367503.1.
- 2,5-Diaminohexanoate + H2O + NADP+ ⇌ 2-Amino-5-oxohexanoate + H+ + NADPH + Ammonium in the cytoplasm. 2,5-Diaminohexanoate:NADP+ oxidoreductase (deaminating), encoded by WP_004245049.1.
- 2,5-Diaminohexanoate + H2O + NAD+ ⇌ 2-Amino-5-oxohexanoate + H+ + NADH + Ammonium in the cytoplasm. 2,5-Diaminohexanoate:NAD+ oxidoreductase (deaminating), encoded by WP_004245049.1.
- L-Aspartate 4-semialdehyde + Pyruvate ⇌ 4-hydroxy-tetrahydrodipicolinate + H2O + H+ in the cytoplasm. 4-hydroxy-tetrahydrodipicolinate synthase, encoded by 1279010.3.1868.peg or 1279010.3.2732.peg or 1279010.3.745.peg.
- 4-hydroxy-tetrahydrodipicolinate + H+ + NADH ⇌ H2O + NAD+ + 2,3,4,5-Tetrahydrodipicolinate in the cytoplasm. 4-hydroxy-tetrahydrodipicolinate reductase, encoded by 1279010.3.1559.peg.
- H2O + Succinyl-CoA + 2,3,4,5-Tetrahydrodipicolinate → CoA + N-Succinyl-2-L-amino-6-oxoheptanedioate in the cytoplasm. tetrahydrodipicolinate succinylase (EC 2.3.1.117), encoded by 1279010.3.2350.peg.
- H2O + N6-Acetyl-LL-2,6-diaminoheptanedioate ⇌ LL-2,6-Diaminoheptanedioate + Acetate in the cytoplasm. N-acetyl-L,L-diaminopimelate deacetylase (EC 3.5.1.47), encoded by 1279010.3.299_17.peg.
- LL-2,6-Diaminoheptanedioate ⇌ meso-2,6-Diaminoheptanedioate in the cytoplasm. diaminopimelate epimerase (EC 5.1.1.7), encoded by 1279010.3.2951.peg.
- meso-2,6-Diaminoheptanedioate + H+ → CO2 + L-lysine in the cytoplasm. diaminopimelate decarboxylase (EC 4.1.1.20), encoded by 1279010.3.1326_21.peg.
- S-Adenosyl-L-methionine + Peptidyl-L-lysine → Protein N6-Methyl-L-Lysine + S-Adenosyl-L-homocysteine in the cytoplasm. HMR 6975 (EC 2.1.1.43), encoded by G420_RS0117485.
- Protein N6-Methyl-L-Lysine + S-Adenosyl-L-methionine → Protein N6,N6-dimethyl-L-lysine + S-Adenosyl-L-homocysteine in the cytoplasm. S-Adenosyl-L-Methionine:Cytochrome-C-L-Lysine N6-Methyltransferase (EC 2.1.1.43), encoded by G420_RS0117485.
- H2O + N-Succinyl-LL-2,6-diaminoheptanedioate → LL-2,6-Diaminoheptanedioate + Succinate in the cytoplasm. succinyl-diaminopimelate desuccinylase (EC 3.5.1.18), encoded by 1279010.3.2168.peg.

Genes: WP_004246038.1, WP_004252512.1, 1279010.3.1559.peg, 1279010.3.1868.peg, 1279010.3.2732.peg, 1279010.3.745.peg, G420_RS0100810, WP_004243737.1, WP_004249769.1, 1279010.3.262.peg, G420_RS0111395, WP_004244827.1, WP_012367503.1, WP_004245049.1, 1279010.3.299_17.peg, 1279010.3.1326_21.peg, 1279010.3.2951.peg, G420_RS0117485, G420_RS0112265, WP_004244147.1, G420_RS0117850, G420_RS0112560, 1279010.3.2168.peg, 1279010.3.631_8.peg, 1279010.3.2350.peg

Subsystem: Lysine metabolism